model_1 (rafaefarrukh/BSc_Thesis): Alanine and Aspartate Metabolism
Organism: an organism or community that the file does not name
7 reactions and 10 genes.
The model file names no subsystems; reactions are grouped by the subsystem or pathway that their identifiers have in BiGG, VMH, KEGG or MetaCyc, so a group may be only a fragment of its pathway.

1. Alanine racemase (ALAR), EC 5.1.1.1
   L-Alanine ⇌ D-Alanine  (cytosol)
   Genes: BHNFPM_00336 or BHNFPM_01953

2. L-alanine transaminase (ALATA_L), EC 2.6.1.2
   2-Oxoglutarate + L-Alanine ⇌ L-Glutamate + Pyruvate  (cytosol)
   Genes: BHNFPM_03436

3. Aspartate transaminase (ASPTA), EC 2.6.1.1
   2-Oxoglutarate + L-Aspartate ⇌ L-Glutamate + Oxaloacetate  (cytosol)
   Genes: BHNFPM_02680

4. E L-alanine-alpha-keto acid aminotransferase (ASPTA6), EC 2.6.1.12
   L-Alanine + Oxaloacetate ⇌ L-Aspartate + Pyruvate  (cytosol)
   Genes: BHNFPM_02201

5. Asparagine synthase (glutamine-hydrolysing) (ASNS1), EC 6.3.5.4
   L-Aspartate + ATP + L-Glutamine + H2O → AMP + L-Asparagine + L-Glutamate + H+ + Diphosphate  (cytosol)
   Genes: BHNFPM_01685 or BHNFPM_03420

6. L-asparaginase (ASNN), EC 3.5.1.1, 3.5.1.38, 3.5.5.4
   L-Asparagine + H2O → L-Aspartate + Ammonium  (cytosol)
   Genes: BHNFPM_02737

7. L-aspartate oxidase (ASPO1), EC 1.4.3.16, 1.4.3.2
   L-Aspartate + H2O + O2 → Hydrogen peroxide + Ammonium + Oxaloacetate  (cytosol)
   Genes: BHNFPM_02233 or BHNFPM_03090